Glycolysis / Gluconeogenesis in an organism or community that the file does not name
Subsystem of allOutput (diCenzo-GC/S_meliloti_pSymA_swapping), a genome-scale metabolic model of an organism or community that the file does not name. It holds 20 reactions and 36 genes.
The model file names no subsystems; reactions are grouped by the subsystem or pathway that their identifiers have in BiGG, VMH, KEGG or MetaCyc, so a group may be only a fragment of its pathway.

- ATP + Pyruvate ⇌ ADP + Phosphoenolpyruvate in the cytosol. ATP:pyruvate O2-phosphotransferase (EC 2.7.1.40), encoded by Annotated_BL225C.CDS.9753.
- 2-Phospho-D-glycerate ⇌ H2O + Phosphoenolpyruvate in the cytosol. 2-Phospho-D-glycerate hydro-lyase (EC 4.2.1.11), encoded by Annotated_BL225C.CDS.8212.
- H+ + ATP + Oxaloacetate → ADP + CO2 + Phosphoenolpyruvate in the cytosol. ATP:oxaloacetate carboxy-lyase (transphosphorylating) (EC 4.1.1.49), encoded by Annotated_BL225C.CDS.10287.
- NAD + Ethanol ⇌ NADH + H+ + Acetaldehyde in the cytosol. Ethanol:NAD+ oxidoreductase (EC 1.1.1.1, 1.1.1.71), encoded by (Annotated_BL225C.CDS.7727 or Annotated_BL225C.CDS.9655 or Annotated_BL225C.CDS.9406 or Annotated_BL225C.CDS.9813 or Annotated_BL225C.CDS.11716 or Annotated_BL225C.CDS.8883 or Annotated_BL225C.CDS.11080 or Annotated_BL225C.CDS.9167) or (Annotated_BL225C.CDS.11286).
- NAD + H2O + Acetaldehyde → NADH + 2 H+ + Acetate in the cytosol. Acetaldehyde:NAD+ oxidoreductase (EC 1.2.1.3, 1.2.1.5), encoded by (Annotated_BL225C.CDS.11514 or Annotated_BL225C.CDS.11056) or (Annotated_BL225C.CDS.4108 or Annotated_BL225C.CDS.4109).
- CoA + H+ + ATP + Acetate ⇌ PPi + Acetyl-CoA + AMP in the cytosol. Acetate:CoA ligase (AMP-forming) (EC 6.2.1.1), encoded by Annotated_BL225C.CDS.10228 or Annotated_BL225C.CDS.10230 or Annotated_BL225C.CDS.9594.
- Acetyl-CoA + Dihydrolipoamide ⇌ CoA + S-Acetyldihydrolipoamide in the cytosol. acetyl-CoA:enzyme N6-(dihydrolipoyl)lysine S-acetyltransferase (EC 2.3.1.12), encoded by Annotated_BL225C.CDS.8216.
- 2-Hydroxyethyl-ThPP + Lipoamide ⇌ TPP + S-Acetyldihydrolipoamide in the cytosol. 2-(alpha-Hydroxyethyl)thiamine diphosphate:lipoamide (EC 1.2.4.1), encoded by Annotated_BL225C.CDS.8215 and Annotated_BL225C.CDS.8214.
- TPP + H+ + Pyruvate → CO2 + 2-Hydroxyethyl-ThPP in the cytosol. pyruvate:thiamin diphosphate acetaldehydetransferase (EC 1.2.4.1, 2.2.1.6, 4.1.1.1), encoded by ((Annotated_BL225C.CDS.9066 and Annotated_BL225C.CDS.9065) or (Annotated_BL225C.CDS.8215 and Annotated_BL225C.CDS.8214)) or (Annotated_BL225C.CDS.11444).
- TPP + Acetaldehyde ⇌ 2-Hydroxyethyl-ThPP in the cytosol. rxn00544 (EC 4.1.1.1), encoded by Annotated_BL225C.CDS.11444.
- Glucose-1-phosphate ⇌ D-glucose-6-phosphate in the cytosol. alpha-D-Glucose 1-phosphate 1,6-phosphomutase (EC 5.4.2.2, 5.4.2.5), encoded by Annotated_BL225C.CDS.9809.
- D-glucose-6-phosphate ⇌ beta-D-Glucose 6-phosphate in the cytosol. alpha-D-Glucose 6-phosphate ketol-isomerase (EC 5.1.3.15, 5.3.1.9), encoded by Annotated_BL225C.CDS.7266.
- beta-D-Glucose + ATP ⇌ ADP + beta-D-Glucose 6-phosphate in the cytosol. ATP:D-glucose 6-phosphotransferase (EC 2.7.1.1, 2.7.1.2), encoded by Annotated_BL225C.CDS.10403.
- beta-D-Glucose 6-phosphate ⇌ D-fructose-6-phosphate in the cytosol. beta-D-Glucose 6-phosphate ketol-isomerase (EC 5.3.1.9), encoded by Annotated_BL225C.CDS.7266.
- 2-Phospho-D-glycerate ⇌ 3-Phosphoglycerate in the cytosol. 2-Phospho-D-glycerate 2,3-phosphomutase (EC 5.4.2.1, 5.4.2.11, 5.4.2.12), encoded by Annotated_BL225C.CDS.10406 or Annotated_BL225C.CDS.7656 or Annotated_BL225C.CDS.11937.
- H+ + ATP + 3-Phosphoglycerate ⇌ ADP + 1,3-Bisphospho-D-glycerate in the cytosol. ATP:3-phospho-D-glycerate 1-phosphotransferase (EC 2.7.2.3), encoded by Annotated_BL225C.CDS.9730.
- NAD + Phosphate + Glyceraldehyde3-phosphate ⇌ NADH + 1,3-Bisphospho-D-glycerate in the cytosol. D-Glyceraldehyde-3-phosphate:NAD+ oxidoreductase(phosphorylating) (EC 1.2.1.12, 1.2.1.59), encoded by Annotated_BL225C.CDS.9728.
- NADPH + 1,3-Bisphospho-D-glycerate → NADP + Phosphate + Glyceraldehyde3-phosphate in the cytosol. D-Glyceraldehyde-3-phosphate:NADP+ oxidoreductase(phosphorylating) (EC 1.2.1.13, 1.2.1.59), encoded by Annotated_BL225C.CDS.9728.
- Glyceraldehyde3-phosphate ⇌ Glycerone-phosphate in the cytosol. D-Glyceraldehyde-3-phosphate ketol-isomerase (EC 5.3.1.1), encoded by Annotated_BL225C.CDS.9182 or Annotated_BL225C.CDS.8207.
- D-Glucose ⇌ beta-D-Glucose in the cytosol. alpha-D-Glucose 1-epimerase (EC 5.1.3.3), encoded by Annotated_BL225C.CDS.10086.

Genes: Annotated_BL225C.CDS.9066, Annotated_BL225C.CDS.9065, Annotated_BL225C.CDS.8215, Annotated_BL225C.CDS.8214, Annotated_BL225C.CDS.11444, Annotated_BL225C.CDS.9753, Annotated_BL225C.CDS.10228, Annotated_BL225C.CDS.10230, Annotated_BL225C.CDS.9594, Annotated_BL225C.CDS.10287, Annotated_BL225C.CDS.8212, Annotated_BL225C.CDS.11514, Annotated_BL225C.CDS.11056, Annotated_BL225C.CDS.4108, Annotated_BL225C.CDS.4109, Annotated_BL225C.CDS.7727, Annotated_BL225C.CDS.9655, Annotated_BL225C.CDS.9406, Annotated_BL225C.CDS.9813, Annotated_BL225C.CDS.11716, Annotated_BL225C.CDS.8883, Annotated_BL225C.CDS.11080, Annotated_BL225C.CDS.9167, Annotated_BL225C.CDS.11286, Annotated_BL225C.CDS.9809, Annotated_BL225C.CDS.9182, Annotated_BL225C.CDS.8207, Annotated_BL225C.CDS.9728, Annotated_BL225C.CDS.9730, Annotated_BL225C.CDS.10406, Annotated_BL225C.CDS.7656, Annotated_BL225C.CDS.11937, Annotated_BL225C.CDS.10403, Annotated_BL225C.CDS.10086, Annotated_BL225C.CDS.8216, Annotated_BL225C.CDS.7266